SvH2_transposed_filled_constrained (YahyaFarooqi/AntiGEM): Transport
Organism: Bacillus subtilis subsp. subtilis str. 168
11 reactions and 19 genes.
The model file names no subsystems; reactions are grouped by the subsystem or pathway that their identifiers have in BiGG, VMH, KEGG or MetaCyc, so a group may be only a fragment of its pathway.

1. 3  AMP transport inout via proton symport (3AMPt6)
   3 AMP [extracellular space] + H+ [extracellular space] → 3 AMP [cytosol] + H+ [cytosol]
   MetaNetX MNXR94856 Closed in the default model.

2. Calcium transport inout via proton antiporter (CAt4)
   Calcium [extracellular space] + H+ [cytosol] → Calcium [cytosol] + H+ [extracellular space]
   Genes: chaA [BSU07920]
   MetaNetX MNXR96437

3. Ferric iron uptake, plasma membrane (FE3t)
   Iron (Fe3+) [extracellular space] → Iron (Fe3+) [cytosol]
   Genes: efeU [BSU38280] and efeM [BSU38270] and efeB [BSU38260]
   Rhea 34973, 34972; MetaNetX MNXR99522

4. Na+/glutamate symport (GLUt4)
   L-Glutamate [extracellular space] + Sodium [extracellular space] → L-Glutamate [cytosol] + Sodium [cytosol]
   Genes: tcyP [BSU09130] or gltT [BSU10220]
   Rhea 29034, 29033; MetaNetX MNXR100285 Closed in the default model.

5. L glutamate transport via proton symport  reversible (GLUt2r)
   L-Glutamate [extracellular space] + H+ [extracellular space] → L-Glutamate [cytosol] + H+ [cytosol]
   Genes: gltT [BSU10220] or gltP [BSU02340]
   MetaNetX MNXR100300

6. Potassium transport via uniport (facilitated diffusion) (Kt1)
   Potassium [extracellular space] → Potassium [cytosol]
   Genes: kbfO [BSU31322]
   Rhea 29463, 29464; MetaNetX MNXR100950

7. Magnesium transport in/out via permease (no H+) (MGt5)
   Magnesium [extracellular space] → Magnesium [cytosol]
   Genes: mgtE [BSU13300] or yfjQ [BSU08000] or yqxL [BSU24740]
   Rhea 29827, 29828; MetaNetX MNXR101507

8. L lysine transport out via proton antiport reversible (LYSt3r)
   H+ [extracellular space] + L-Lysine [cytosol] → H+ [cytosol] + L-Lysine [extracellular space]
   Genes: yisU [BSU10870]
   MetaNetX MNXR101267 Closed in the default model.

9. Sulfate transport in via proton symport (SO4t2)
   H+ [extracellular space] + Sulfate [extracellular space] → H+ [cytosol] + Sulfate [cytosol]
   Genes: ybaR [BSU01580] or cysP [BSU15580] or yvdB [BSU34660]
   Rhea 28575, 28574; MetaNetX MNXR104466

10. L tryptophan reversible transport via proton symport (TRPt2r)
   H+ [extracellular space] + L-Tryptophan [extracellular space] → H+ [cytosol] + L-Tryptophan [cytosol]
   Genes: trpP [BSU10010]
   Rhea 28882, 28881; MetaNetX MNXR104950

11. D-glucose transport via PEP:Pyr PTS (GLCpts)
   D-Glucose [extracellular space] + Phosphoenolpyruvate [cytosol] → D-Glucose 6-phosphate [cytosol] + Pyruvate [cytosol]
   Genes: ptsG [BSU13890] and ptsH [BSU13900] and ptsI [BSU13910]
   MetaNetX MNXR100237

Genes: chaA, efeU, efeM, efeB, tcyP, gltT, gltP, kbfO, mgtE, yfjQ, yqxL, yisU, ybaR, cysP, yvdB, trpP, ptsG, ptsH, ptsI